Threonine and Lysine Metabolism in an organism or community that the file does not name
Subsystem of M_barkeri_model_iMG746_trimmed_nocaps (PhysiCelldFBA/pcdfba-release-runs), a genome-scale metabolic model of an organism or community that the file does not name. It holds 9 reactions and 7 genes.

reaction | equation | compartment | EC | gene rule | PMID
dihydrodipicolinate synthase | L-Aspartate-4-semialdehyde + Pyruvate <=> 2-3-Dihydrodipicolinate + 2 H2O | cytoplasm | - | Mbar_A1150 | -
dihydrodipicolinate reductase NADPH | 2-3-Dihydrodipicolinate + H + Nicotinamide-adenine-dinucleotide-phosphate--reduced => Nicotinamide-adenine-dinucleotide-phosphate + 2-3-4-5-Tetrahydrodipicolinate | cytoplasm | 1.3.1.26 | Mbar_A1151 | -
LL-diaminopimelate aminotransferase | L-Glutamate + H2O + 2-3-4-5-Tetrahydrodipicolinate => 2-Oxoglutarate + LL-2,6-Diaminoheptanedioate | cytoplasm | - | Mbar_A2605 | -
diaminopimelate epimerase | LL-2,6-Diaminoheptanedioate <=> meso-2-6-Diaminoheptanedioate | cytoplasm | 5.1.1.7 | - | -
diaminopimelate decarboxylase | meso-2-6-Diaminoheptanedioate + H => CO2 + L-Lysine | cytoplasm | 4.1.1.20 | Mbar_A1641 | -
dihydrodipicolinate reductase NADH | 2-3-Dihydrodipicolinate + H + Nicotinamide-adenine-dinucleotide--reduced => Nicotinamide-adenine-dinucleotide + 2-3-4-5-Tetrahydrodipicolinate | cytoplasm | - | Mbar_A1151 | -
homoserine kinase | ATP + L-Homoserine => ADP + H + O-Phospho-L-homoserine | cytoplasm | 2.7.1.39 | - | -
threonine synthase | H2O + O-Phospho-L-homoserine => Phosphate + L-Threonine | cytoplasm | 4.2.3.1 | Mbar_A2049 or Mbar_A3541 | -
Threonine Aldolase | L-Threonine <=> Acetaldehyde + Glycine | cytoplasm | - | Mbar_A2316 | -

Genes: Mbar_A1641, Mbar_A1151, Mbar_A1150, Mbar_A2316, Mbar_A2049, Mbar_A3541, Mbar_A2605